One subsystem of AGORA2 Ruminococcaceae nov ERR1022449, a genome-scale metabolic model of Ruminococcaceae nov ERR1022449, version 2.01: 13 reactions and 12 genes.

1. aspartate kinase, irreversible
   L-aspartate + ATP => 4-Phospho-L-aspartate + ADP  (cytosol)
   Genes: ERR1022449.contigs.RAST.CDS.1468

2. aspartate-semialdehyde dehydrogenase, EC 1.2.1.11
   L-Aspartate 4-semialdehyde + NADP+ + phosphate <=> 4-Phospho-L-aspartate + H+ + NADPH  (cytosol)
   Genes: ERR1022449.contigs.RAST.CDS.886
   MetaNetX MNXR832

3. homoserine dehydrogenase (NADH), EC 1.1.1.3
   L-homoserine + NAD+ <=> L-Aspartate 4-semialdehyde + H+ + NADH  (cytosol)
   Genes: ERR1022449.contigs.RAST.CDS.1466
   MetaNetX MNXR3044

4. homoserine dehydrogenase (NADPH), EC 1.1.1.3
   L-homoserine + NADP+ <=> L-Aspartate 4-semialdehyde + H+ + NADPH  (cytosol)
   Genes: ERR1022449.contigs.RAST.CDS.1466
   MetaNetX MNXR3045

5. homoserine kinase, EC 2.7.1.39
   ATP + L-homoserine => ADP + H+ + O-phosphonato-L-homoserine(2-)  (cytosol)
   Genes: ERR1022449.contigs.RAST.CDS.1467
   Rhea 13988; KEGG R01771; MetaNetX MNXR100737

6. Threonine Synthase, EC 4.2.3.1
   H2O + O-phosphonato-L-homoserine(2-) => phosphate + L-threonine  (cytosol)
   Genes: ERR1022449.contigs.RAST.CDS.1702
   KEGG R01466; MetaNetX MNXR104846

7. Threonine aldolase
   L-threonine => Acetaldehyde + Glycine  (cytosol)

8. Glycine Hydroxymethyltransferase, Reversible, EC 2.1.2.1
   L-serine + 5,6,7,8-Tetrahydrofolate <=> Glycine + H2O + 5,10-Methylenetetrahydrofolate  (cytosol)
   Genes: ERR1022449.contigs.RAST.CDS.1153
   Rhea 15484; KEGG R00945; MetaNetX MNXR100142

9. L-threonine dehydrogenase, EC 1.1.1.103
   NAD+ + L-threonine => L-2-amino-3-oxobutanoic acid + H+ + NADH  (cytosol)
   Genes: ERR1022449.contigs.RAST.CDS.1211
   MetaNetX MNXR69968

10. L-Threonine Deaminase, EC 4.3.1.19
   L-threonine => 2-Oxobutanoate + Ammonium  (cytosol)
   Genes: ERR1022449.contigs.RAST.CDS.296
   KEGG R00996; MetaNetX MNXR104714

11. 3-Phospho-D-glycerateNAD+ 2-oxidoreductase, EC 1.1.1.95
   3-Phospho-D-glycerate + NAD+ <=> 3-phosphonatooxypyruvate(3-) + H+ + NADH  (cytosol)
   Genes: ERR1022449.contigs.RAST.CDS.1284 or ERR1022449.contigs.RAST.CDS.3038
   MetaNetX MNXR4184

12. Phosphoserine Transaminase, EC 2.6.1.52
   3-phosphonatooxypyruvate(3-) + L-glutamate => 2-Oxoglutarate + O-Phospho-L-serine  (cytosol)
   Genes: ERR1022449.contigs.RAST.CDS.3037
   Rhea 14332; KEGG R04173; MetaNetX MNXR103225

13. Phosphoserine Phosphatase (L-Serine), EC 3.1.3.3
   H2O + O-Phospho-L-serine => phosphate + L-serine  (cytosol)
   Genes: ERR1022449.contigs.RAST.CDS.809
   Rhea 21211; KEGG R00582; MetaNetX MNXR103260

Genes: ERR1022449.contigs.RAST.CDS.886, ERR1022449.contigs.RAST.CDS.1468, ERR1022449.contigs.RAST.CDS.1153, ERR1022449.contigs.RAST.CDS.1466, ERR1022449.contigs.RAST.CDS.1467, ERR1022449.contigs.RAST.CDS.1284, ERR1022449.contigs.RAST.CDS.3038, ERR1022449.contigs.RAST.CDS.3037, ERR1022449.contigs.RAST.CDS.809, ERR1022449.contigs.RAST.CDS.1211, ERR1022449.contigs.RAST.CDS.296, ERR1022449.contigs.RAST.CDS.1702

Subsystem: Glycine, serine, alanine, and threonine metabolism